AGORA2 Escherichia coli 180050: Biotin metabolism
Organism: Escherichia coli 180050
19 reactions and 12 genes.

1. 8-amino-7-oxononanoate synthase, EC 2.3.1.47
   L-alanine + H+ + Pimeloyl-CoA ⇌ 8-Amino-7-oxononanoate + CO2 + CoA  (cytosol)

2. adenosylmethionine-8-amino-7-oxononanoate transaminase, EC 2.6.1.62
   8-Amino-7-oxononanoate + S-Adenosyl-L-methionine ⇌ S-Adenosyl-4-methylthio-2-oxobutanoate + 7,8-Diaminononanoate  (cytosol)
   Genes: 1116103.3.911.peg

3. dethiobiotin synthase, EC 6.3.3.3
   ATP + CO2 + 7,8-Diaminononanoate → ADP + Dethiobiotin + 3 H+ + phosphate  (cytosol)
   Genes: 1116103.3.1856.peg or 1116103.3.915.peg

4. Biotin synthase, EC 2.8.1.6
   S-Adenosyl-L-methionine + Dethiobiotin + Sulfur → Biotin + 5-Deoxyadenosine + H+ + L-methionine  (cytosol)
   Genes: 1116103.3.912.peg

5. Biotin-amide amidohydrolase
   Biotin amide + H2O ⇌ Biotin + Ammonium  (cytosol)
   Genes: WP_001301272.1 or EC180050_RS22220

6. Biotin sulfoxide reductase, EC 1.-.-.-
   d-biotin d-sulfoxide + H+ + NADH → Biotin + H2O + NAD+  (cytosol)
   Genes: EC180050_RS20030

7. Biotin sulfoxide reductase, EC 1.-.-.-
   d-biotin d-sulfoxide + H+ + NADPH → Biotin + H2O + NADP+  (cytosol)
   Genes: EC180050_RS20030

8. biotin-carboxyl-carrier-protein:carbon-dioxide ligase (ADP-forming)
   Holocarboxylase (biotin covalent bound to Lys residue of apoC) + ATP + Bicarbonate → ADP + Carboxybiotin-carboxyl-carrier protein + H+ + phosphate  (cytosol)
   Genes: (EC180050_RS18490 and EC180050_RS22435 and unknown gene and EC180050_RS18495) or WP_000815568.1

9. Biotinidase (Biotin), EC 3.5.1.12
   Biocytin + H2O → Biotin + L-lysine  (cytosol)
   Genes: EC180050_RS22220 or WP_001301272.1

10. Malonyl-CoA methyltransferase BioC, EC 2.1.1.197
   S-Adenosyl-L-methionine + Malonyl-CoA → S-Adenosyl-L-homocysteine + Malonyl-CoA methyl ester  (cytosol)

11. Malonyl-CoA condensation catalyzed by FabH
   H+ + Malonyl-[acyl-carrier protein] + Malonyl-CoA methyl ester → 3-ketoglutaryl-ACP methyl ester + CO2 + CoA  (cytosol)

12. 3-ketoacyl-ACP-reductase (FabG)
   3-ketoglutaryl-ACP methyl ester + H+ + NADPH → 3-hydroxyglutaryl-ACP methyl ester + NADP+  (cytosol)

13. 3-hydroxyacyl-ACP-dehydratase (FabZ)
   3-hydroxyglutaryl-ACP methyl ester → Enoylglutaryl-ACP methyl ester + H2O  (cytosol)

14. Enoyl-ACP-reductase (FabI)
   Enoylglutaryl-ACP methyl ester + H+ + NADPH → Glutaryl-ACP methyl ester + NADP+  (cytosol)

15. Glutaryl-ACP condensation catalyzed by FabB or FabF
   Glutaryl-ACP methyl ester + H+ + Malonyl-[acyl-carrier protein] → 3-ketopimeloyl-ACP methyl ester + acyl carrier protein + CO2  (cytosol)

16. 3-ketoacyl-ACP-reductase (FabG)
   3-ketopimeloyl-ACP methyl ester + H+ + NADPH → 3-hydroxypimeloyl-ACP methyl ester + NADP+  (cytosol)

17. 3-hydroxyacyl-ACP-dehydratase (FabZ)
   3-hydroxypimeloyl-ACP methyl ester → Enoylpimeloyl-ACP methyl ester + H2O  (cytosol)

18. Enoyl-ACP-reductase (FabI)
   Enoylpimeloyl-ACP methyl ester + H+ + NADPH → NADP+ + Pimeloyl-ACP methyl ester  (cytosol)

19. Cleavage of ester from pimeloyl-ACP methyl ester (BioH), EC 3.1.1.85
   H2O + Pimeloyl-ACP methyl ester → H+ + methanol + Pimeloyl-ACP  (cytosol)
   Genes: 1116103.3.3807_4.peg